A KEGG organism pathway
Organism: Providencia stuartii BE2467 (Prokaryotes > Bacteria > Enterobacteria > Providencia)
Projected from a reference pathway through KEGG orthologs, so not all of it need apply to this organism.
Only part of this genome's gene assignments is listed here.

[Reactions]
  sn-Glycerol 3-phosphate => 1-Acyl-sn-glycerol 3-phosphate. sn-Glycerol 3-phosphate + Acyl-CoA <=> 1-Acyl-sn-glycerol 3-phosphate + CoA (R00851, EC 2.3.1.15). Catalysed by glycerol-3-phosphate O-acyltransferase: BGK56_11415.
  1-Acyl-sn-glycerol 3-phosphate => Phosphatidate. Phosphatidate + CoA <=> 1-Acyl-sn-glycerol 3-phosphate + Acyl-CoA (R02241, EC 2.3.1.51). Catalysed by 1-acyl-sn-glycerol-3-phosphate acyltransferase: BGK56_17055.
  Glycerol => sn-Glycerol 3-phosphate. ATP + Glycerol <=> ADP + sn-Glycerol 3-phosphate (R00847, EC 2.7.1.30). Catalysed by glycerol kinase: BGK56_13980.
  Acyl phosphate + sn-Glycerol 3-phosphate => 1-Acyl-sn-glycerol 3-phosphate. Acyl phosphate + sn-Glycerol 3-phosphate <=> 1-Acyl-sn-glycerol 3-phosphate + Orthophosphate (R12241, EC 2.3.1.275). Catalysed by acyl phosphate:glycerol-3-phosphate acyltransferase: BGK56_16965.
  1,2-Diacyl-sn-glycerol => Phosphatidate. ATP + 1,2-Diacyl-sn-glycerol <=> ADP + Phosphatidate (R02240, EC 2.7.1.107). Catalysed by diacylglycerol kinase (ATP): BGK56_11410.
  Glycerone => Glycerone phosphate. Phosphoenolpyruvate + Glycerone <=> Pyruvate + Glycerone phosphate (R01012, EC 2.7.1.121). Catalysed by phosphoenolpyruvate---glycerone phosphotransferase subunit DhaK: BGK56_16085; phosphoenolpyruvate---glycerone phosphotransferase subunit DhaL: BGK56_16080; phosphoenolpyruvate---glycerone phosphotransferase subunit DhaM: BGK56_08200.
  D-Glycerate => 2-Phospho-D-glycerate. D-Glycerate + ATP <=> 2-Phospho-D-glycerate + ADP (R08572, EC 2.7.1.165). Catalysed by glycerate 2-kinase: BGK56_15940.
  Acyl-[acyl-carrier protein] => Acyl phosphate. Acyl-[acyl-carrier protein] + Orthophosphate <=> Acyl phosphate + Acyl-carrier protein (R12240, EC 2.3.1.274). Catalysed by phosphate acyltransferase: BGK56_05020.

This pathway is Glycerolipid metabolism - Providencia stuartii BE2467.
KEGG pathway psta00561
Class: Metabolism > Lipid metabolism
